Glutathione metabolism in Ehrlichia chaffeensis str. Osceola
Subsystem of 1249654.3 (emmamglass/PATHGENN), a genome-scale metabolic model of Ehrlichia chaffeensis str. Osceola. It holds 5 reactions and 5 genes.
The model file names no subsystems; reactions are grouped by the subsystem or pathway that their identifiers have in BiGG, VMH, KEGG or MetaCyc, so a group may be only a fragment of its pathway.
Gene identifiers with a prefix, such as ech:ECH_1114, appear to be sequence matches in KEGG and can belong to other species.

reaction | equation | compartment | EC | gene rule | PMID
Isocitrate Dehydrogenase (Nadp+) | NADP + Isocitrate => NADPH + CO2 + 2-Oxoglutarate | cytosol | 1.1.1.42 | ech:ECH_1114 | -
Cytosol Aminopeptidase | R-S-Cysteinylglycine + H2O <=> R-S-Alanine + Glycine | cytosol | 3.4.11.1, 3.4.11.2, 3.4.11.23 | tid:Thein_1728 or ech:ECH_0369 | -
L-cysteinylglycine dipeptidase | Cys-Gly + H2O <=> Glycine + L-Cysteine | cytosol | 3.4.11.1, 3.4.11.2, 3.4.11.23 | tid:Thein_1728 or ech:ECH_0369 | -
Glutathione Synthase | ATP + Glycine + gamma-Glutamylcysteine => ADP + Phosphate + GSH + H+ | cytosol | 6.3.2.3 | ech:ECH_0336 | -
Gamma-Glutamylcysteine Synthetase | L-Cysteine + ATP + L-Glutamate => gamma-Glutamylcysteine + ADP + Phosphate + H+ | cytosol | 6.3.2.2 | ech:ECH_0125 | -